A KEGG organism pathway
Organism: Prochlorococcus marinus MIT 9301 (Prokaryotes > Bacteria > Cyanobacteriota > Prochlorococcus)
The steps and any description are KEGG's general ones. This genome's genes are matched to them by orthology.

Reaction sequence 1:
1. Pyruvate + Thiamin diphosphate => 2-(alpha-Hydroxyethyl)thiamine diphosphate. Pyruvate + Thiamin diphosphate <=> 2-(alpha-Hydroxyethyl)thiamine diphosphate + CO2 (R00014, EC 1.2.4.1). Catalysed by pyruvate dehydrogenase E1 component subunit alpha: acoA (P9301_14731); pyruvate dehydrogenase E1 component subunit beta: pdhB (P9301_09281).
2. 2-(alpha-Hydroxyethyl)thiamine diphosphate + Enzyme N6-(lipoyl)lysine <=> [Dihydrolipoyllysine-residue acetyltransferase] S-acetyldihydrolipoyllysine + Thiamin diphosphate (R03270, EC 1.2.4.1). Catalysed by pyruvate dehydrogenase E1 component subunit alpha: acoA; pyruvate dehydrogenase E1 component subunit beta: pdhB.
3. [Dihydrolipoyllysine-residue acetyltransferase] S-acetyldihydrolipoyllysine => Acetyl-CoA + Enzyme N6-(dihydrolipoyl)lysine. Acetyl-CoA + Enzyme N6-(dihydrolipoyl)lysine <=> CoA + [Dihydrolipoyllysine-residue acetyltransferase] S-acetyldihydrolipoyllysine (R02569, EC 2.3.1.12). Catalysed by pyruvate dehydrogenase E2 component (dihydrolipoyllysine-residue acetyltransferase): pdhC (P9301_04241).
Alternative to steps 1-3: Pyruvate => Acetyl-CoA. Pyruvate + CoA + NAD+ <=> Acetyl-CoA + CO2 + NADH + H+ (R00209, EC 1.2.1.104). Catalysed by pyruvate dehydrogenase E1 component subunit alpha: acoA; pyruvate dehydrogenase E1 component subunit beta: pdhB; dihydrolipoyl dehydrogenase: lpd (P9301_14831); pyruvate dehydrogenase E2 component (dihydrolipoyllysine-residue acetyltransferase): pdhC.
4. Enzyme N6-(dihydrolipoyl)lysine <=> Enzyme N6-(lipoyl)lysine. Enzyme N6-(dihydrolipoyl)lysine + NAD+ <=> Enzyme N6-(lipoyl)lysine + NADH + H+ (R07618, EC 1.8.1.4). Catalysed by dihydrolipoyl dehydrogenase: lpd.

Reaction sequence 2:
1. Octanoyl-[acp] => [Lipoyl-carrier protein E2]-N6-octanoyl-L-lysine. Octanoyl-[acp] + Lipoyl-carrier protein E2 <=> [Lipoyl-carrier protein E2]-N6-octanoyl-L-lysine + Acyl-carrier protein (R12427, EC 2.3.1.181). Catalysed by lipoyl(octanoyl) transferase: lipB (P9301_04211).
2. [Lipoyl-carrier protein E2]-N6-octanoyl-L-lysine => Enzyme N6-(dihydrolipoyl)lysine. [Lipoyl-carrier protein E2]-N6-octanoyl-L-lysine + [Fe-S] cluster scaffold protein carrying a [4Fe-4S]2+ cluster + 2 S-Adenosyl-L-methionine + 2 Reduced [2Fe-2S] ferredoxin + 8 H+ <=> Enzyme N6-(dihydrolipoyl)lysine + [Fe-S] cluster scaffold protein + 2 Hydrogen sulfide + 4 Fe2+ + 2 L-Methionine + 2 5'-Deoxyadenosine + 2 Oxidized [2Fe-2S] ferredoxin (R12423, EC 2.8.1.8). Catalysed by lipoyl synthase: P9301_17061, P9301_12031.
3. From the substrate of step 1: Octanoyl-[acp] => [Glycine cleavage system H]-N6-octanoyl-L-lysine. Octanoyl-[acp] + Glycine cleavage system H <=> [Glycine cleavage system H]-N6-octanoyl-L-lysine + Acyl-carrier protein (R12428, EC 2.3.1.181). Catalysed by lipoyl(octanoyl) transferase: lipB.
4. [Glycine cleavage system H]-N6-octanoyl-L-lysine => Dihydrolipoylprotein. [Glycine cleavage system H]-N6-octanoyl-L-lysine + [Fe-S] cluster scaffold protein carrying a [4Fe-4S]2+ cluster + 2 S-Adenosyl-L-methionine + 2 Reduced [2Fe-2S] ferredoxin + 8 H+ <=> Dihydrolipoylprotein + [Fe-S] cluster scaffold protein + 2 Hydrogen sulfide + 4 Fe2+ + 2 L-Methionine + 2 5'-Deoxyadenosine + 2 Oxidized [2Fe-2S] ferredoxin (R12424, EC 2.8.1.8). Catalysed by lipoyl synthase: P9301_17061, P9301_12031.

Reaction sequence 3:
1. Glycine + Lipoylprotein <=> [Protein]-S8-aminomethyldihydrolipoyllysine + CO2 (R03425, EC 1.4.4.2). Catalysed by glycine cleavage system P protein (glycine dehydrogenase): gcvP (P9301_18581).
2. [Protein]-S8-aminomethyldihydrolipoyllysine + Tetrahydrofolate <=> Dihydrolipoylprotein + 5,10-Methylenetetrahydrofolate + Ammonia (R04125, EC 2.1.2.10). Catalysed by glycine cleavage system T protein (aminomethyltransferase): gcvT (P9301_18781).
3. Dihydrolipoylprotein <=> Lipoylprotein. Dihydrolipoylprotein + NAD+ <=> Lipoylprotein + NADH + H+ (R03815, EC 1.8.1.4). Catalysed by dihydrolipoyl dehydrogenase: lpd.
4. From the substrate of step 2: Glycine + Tetrahydrofolate => Ammonia + 5,10-Methylenetetrahydrofolate. Glycine + Tetrahydrofolate + NAD+ <=> 5,10-Methylenetetrahydrofolate + Ammonia + CO2 + NADH + H+ (R01221, EC 1.4.1.27). Catalysed by glycine cleavage system P protein (glycine dehydrogenase): gcvP; dihydrolipoyl dehydrogenase: lpd; glycine cleavage system T protein (aminomethyltransferase): gcvT; glycine cleavage system H protein: gcvH (P9301_18591).

Further reactions:
(R)-Lipoate => Lipoyl-AMP. ATP + (R)-Lipoate <=> Diphosphate + Lipoyl-AMP (R07770, EC 6.3.1.20). Catalysed by lipoate---protein ligase: lplA (P9301_05651).
Octanoic acid => [Lipoyl-carrier protein E2]-N6-octanoyl-L-lysine. ATP + Octanoic acid + Lipoyl-carrier protein E2 <=> [Lipoyl-carrier protein E2]-N6-octanoyl-L-lysine + AMP + Diphosphate (R12429, EC 6.3.1.20). Catalysed by lipoate---protein ligase: lplA.
(R)-Lipoate => Lipoylprotein. ATP + (R)-Lipoate + Glycine cleavage system H <=> Lipoylprotein + AMP + Diphosphate (R12433, EC 6.3.1.20). Catalysed by lipoate---protein ligase: lplA.
Dihydrolipoate => Dihydrolipoyl-AMP. ATP + Dihydrolipoate <=> Dihydrolipoyl-AMP + Diphosphate (R12434). Catalysed by lipoate---protein ligase: lplA.
(R)-Lipoate => Enzyme N6-(lipoyl)lysine. ATP + (R)-Lipoate + Lipoyl-carrier protein E2 <=> Enzyme N6-(lipoyl)lysine + AMP + Diphosphate (R12449, EC 6.3.1.20). Catalysed by lipoate---protein ligase: lplA.

This pathway is Lipoic acid metabolism - Prochlorococcus marinus MIT 9301.
KEGG pathway pmg00785
Class: Metabolism > Metabolism of cofactors and vitamins

Modules complete in this genome:
Glycine cleavage system (M00621)
Pyruvate oxidation, pyruvate => acetyl-CoA (M00307)
Lipoic acid biosynthesis, plants and bacteria, octanoyl-ACP => dihydrolipoyl-E2/H (M00881)
